Transport of unknown mechanism in an organism or community that the file does not name
Subsystem of SRR9206290.asm1 (Gibbons-Lab/2021_microbiome_course_data), a genome-scale metabolic model of an organism or community that the file does not name. It holds 7 reactions and 1 gene.
The model file names no subsystems; reactions are grouped by the subsystem or pathway that their identifiers have in BiGG, VMH, KEGG or MetaCyc, so a group may be only a fragment of its pathway.

1. Acetamide transport, extracellular
   Acetamide [extracellular space] -> Acetamide [cytosol]

2. AM2Et
   2-Aminoethylphosphonate [extracellular space] -> 2-Aminoethylphosphonate [cytosol]

3. Release of biotin across the basolatral membrane
   Biotin [cytosol] <-> Biotin [extracellular space]

4. DH23t
   2,3-Dihydroxybenzoate [cytosol] + H+ [cytosol] -> 2,3-dihydroxybenzoate [extracellular space]

5. HAMt
   Hydroxylamine [extracellular space] -> Hydroxylamine [cytosol]

6. IBTOLt
   Isobutanol [cytosol] -> Isobutanol [extracellular space]

7. Inorganic phosphate exchange, diffusion
   Phosphate [cytosol] -> Phosphate [extracellular space]
   Genes: k141_128_34